One subsystem of Clostridium beijerinckii NCIMB 8052 (jmcamza/biotech-strains-gems), a genome-scale metabolic model of Clostridium beijerinckii NCIMB 8052: 3 reactions and 2 genes.
The model file names no subsystems; reactions are grouped by the subsystem or pathway that their identifiers have in BiGG, VMH, KEGG or MetaCyc, so a group may be only a fragment of its pathway.

1. Starch hydrolysis by alpha-1,4-amylase and alpha-1,6 pullulanase
   499 H2O + Starch n=1200 repeat units (300 repeat units amylose, 900 repeat units amylopectin, corresponds to potatoe starch) → 100 D-Glucose + 100 Maltose + 300 Maltotriose  (extracellular space)
   Genes: pulA [WP_012060292_1] and KDJ94_RS21695 [WP_012060293_1]

2. Amylose hydrolysis by alpha-1,4-amylase
   199 H2O + Amylose (n=300 repeat units, alpha-1,4-glc) → 100 D-Glucose + 100 Maltose  (extracellular space)
   Genes: KDJ94_RS21695 [WP_012060293_1]

3. Pullulane hydrolysis by alpha-1,6 pullulanase and ?
   399 H2O + Pullulan (n=1200 repeat units, alpha-1,4 and alph-1,6 bounds) → 400 Maltotriose  (extracellular space)
   Genes: pulA [WP_012060292_1]

Genes: pulA, KDJ94_RS21695

Subsystem: Starch metabolism